One subsystem of GCF_001421905 (apachecolab/GEM-Generation-Pipeline), a genome-scale metabolic model of an organism or community that the file does not name: 8 reactions and 8 genes.
The model file names no subsystems; reactions are grouped by the subsystem or pathway that their identifiers have in BiGG, VMH, KEGG or MetaCyc, so a group may be only a fragment of its pathway.

1. Isocitrate lyase, EC 4.1.3.1
   Isocitrate -> Glyoxylate + Succinate  (cytosol)
   Genes: WP_019920180.1

2. Malate synthase, EC 2.3.3.9
   Acetyl-CoA + Glyoxylate + H2O -> CoA + H+ + L-Malate  (cytosol)
   Genes: WP_056148126.1

3. Malic enzyme (NAD), EC 1.1.1.38, 1.1.1.39
   L-Malate + NAD+ -> CO2 + NADH + Pyruvate  (cytosol)
   Genes: WP_229204906.1

4. Malic enzyme (NADP), EC 1.1.1.40
   L-Malate + NADP+ -> CO2 + NADPH + Pyruvate  (cytosol)
   Genes: WP_229204906.1

5. Inorganic diphosphatase, EC 3.6.1.1
   H2O + Diphosphate -> H+ + 2 Phosphate  (cytosol)
   Genes: WP_019920474.1 or WP_019922024.1 or WP_056138664.1

6. Inorganic triphosphatase, EC 3.6.1.25
   H2O + Inorganic triphosphate -> H+ + Phosphate + Diphosphate  (cytosol)
   Genes: WP_019920474.1 or WP_056138664.1

7. Phosphoenolpyruvate carboxylase, EC 4.1.1.31
   CO2 + H2O + Phosphoenolpyruvate -> H+ + Oxaloacetate + Phosphate  (cytosol)
   Genes: WP_056138748.1

8. Phosphoenolpyruvate carboxykinase, EC 4.1.1.49
   ATP + Oxaloacetate -> ADP + CO2 + Phosphoenolpyruvate  (cytosol)
   Genes: WP_056143101.1

Genes: WP_019920180.1, WP_056148126.1, WP_229204906.1, WP_019920474.1, WP_019922024.1, WP_056138664.1, WP_056138748.1, WP_056143101.1

Subsystem: Anaplerotic Reactions